1261057.4 (emmamglass/bacterialvaginosis_interactions): Pantothenate and CoA biosynthesis
Organism: Gardnerella vaginalis JCP7275
9 reactions and 6 genes.
The model file names no subsystems; reactions are grouped by the subsystem or pathway that their identifiers have in BiGG, VMH, KEGG or MetaCyc, so a group may be only a fragment of its pathway.
The model names genes by KEGG entries, such as gvh:HMPREF9231_0674. These are probably homologs, not this organism's own genes.

1. Acetolactate Synthase, EC 2.2.1.6
   2 Pyruvate + H+ -> ALCTT + CO2  (cytosol)
   Genes: gvh:HMPREF9231_0674

2. CoA:apo-[acyl-carrier-protein] pantetheinephosphotransferase, EC 2.7.8.-, 2.7.8.7
   apo-ACP + CoA <-> Adenosine 3-5-bisphosphate + ACP  (cytosol)
   Genes: gvh:HMPREF9231_0309

3. (R)-Pantoate:NADP+ 2-oxidoreductase, EC 1.1.1.169
   Pantoate + NADP <-> 2-Dehydropantoate + NADPH + H+  (cytosol)
   Genes: gvh:HMPREF9231_0081

4. ATP:pantothenate 4'-phosphotransferase, EC 2.7.1.33, 2.7.1.34
   Pantetheine + ATP <-> Phosphopantetheine + ADP + H+  (cytosol)
   Genes: gvh:HMPREF9231_0649

5. Pantetheine-Phosphate Adenylyltransferase, EC 2.7.7.3
   Phosphopantetheine + ATP -> PPi + Dephospho-CoA  (cytosol)
   Genes: gvh:HMPREF9231_0402

6. Dephospho-Coa Kinase, EC 2.7.1.24
   Dephospho-CoA + ATP -> ADP + CoA + H+  (cytosol)
   Genes: gvh:HMPREF9231_0594

7. ATP:pantothenate 4'-phosphotransferase, EC 2.7.1.33
   N-Pantothenoylcysteine + ATP <-> (R)-4'-Phosphopantothenoyl-L-cysteine + ADP + H+  (cytosol)
   Genes: gvh:HMPREF9231_0649

8. (R)-pantetheine amidohydrolase, EC 3.5.1.92
   H2O + Pantetheine <-> Cysteamine + PAN  (cytosol)

9. ATP:pantothenate 4'-phosphotransferase, EC 2.7.1.33
   PAN + ATP <-> 4-phosphopantothenate + ADP + H+  (cytosol)
   Genes: gvh:HMPREF9231_0649

Genes: gvh:HMPREF9231_0594, gvh:HMPREF9231_0674, gvh:HMPREF9231_0309, gvh:HMPREF9231_0081, gvh:HMPREF9231_0402, gvh:HMPREF9231_0649